KBase model GCF_000355765.4: Glycolysis / Gluconeogenesis
Organism: Nitrosospira lacus
18 reactions and 28 genes.
The model file names no subsystems; reactions are grouped by the subsystem or pathway that their identifiers have in BiGG, VMH, KEGG or MetaCyc, so a group may be only a fragment of its pathway.

- ATP + Pyruvate <-> ADP + Phosphoenolpyruvate + H+ in the cytosol. ATP:pyruvate 2-O-phosphotransferase (EC 2.7.1.40), encoded by EBAPG3_RS04045 and EBAPG3_RS08375.
- 2-Phospho-D-glycerate <-> H2O + Phosphoenolpyruvate in the cytosol. 2-phospho-D-glycerate hydro-lyase (phosphoenolpyruvate-forming) (EC 4.2.1.11), encoded by EBAPG3_RS07740.
- NAD + Phosphate + Glyceraldehyde3-phosphate <-> NADH + H+ + 1,3-Bisphospho-D-glycerate in the cytosol. D-Glyceraldehyde-3-phosphate:NAD+ oxidoreductase(phosphorylating) (EC 1.2.1.12, 1.2.1.59), encoded by EBAPG3_RS04055.
- ATP + 3-Phosphoglycerate <-> ADP + 1,3-Bisphospho-D-glycerate in the cytosol. ATP:3-phospho-D-glycerate 1-phosphotransferase (EC 2.7.2.3), encoded by EBAPG3_RS04050.
- Glyceraldehyde3-phosphate <-> Glycerone-phosphate in the cytosol. D-glyceraldehyde-3-phosphate aldose-ketose-isomerase (EC 5.3.1.1), encoded by EBAPG3_RS12530.
- ADPglucose + glycogen(n-1) <-> ADP + Glycogen in the cytosol. glycogen synthase (ADPGlc) (EC 2.4.1.21), encoded by EBAPG3_RS05825.
- 2-Phospho-D-glycerate <-> 3-Phosphoglycerate in the cytosol. 2-Phospho-D-glycerate 2,3-phosphomutase (EC 5.4.2.1, 5.4.2.11, 5.4.2.12), encoded by EBAPG3_RS12370 and EBAPG3_RS00905.
- NAD + Ethanol <-> NADH + H+ + Acetaldehyde in the cytosol. Ethanol:NAD+ oxidoreductase (EC 1.1.1.1, 1.1.1.71), encoded by EBAPG3_RS07060 and EBAPG3_RS10660 and EBAPG3_RS07890 and EBAPG3_RS10650.
- H2O + NAD + Acetaldehyde -> NADH + Acetate + 2 H+ in the cytosol. Acetaldehyde:NAD+ oxidoreductase (EC 1.2.1.3, 1.2.1.5), encoded by EBAPG3_RS08585 and EBAPG3_RS10895.
- ATP + CoA + Acetate <-> PPi + AMP + Acetyl-CoA + H+ in the cytosol. Acetate:CoA ligase (AMP-forming) (EC 6.2.1.1), encoded by EBAPG3_RS14430 and EBAPG3_RS12050.
- Acetyl-CoA + Dihydrolipoamide <-> CoA + S-Acetyldihydrolipoamide in the cytosol. acetyl-CoA:enzyme N6-(dihydrolipoyl)lysine S-acetyltransferase (EC 2.3.1.12), encoded by EBAPG3_RS03910 or EBAPG3_RS14415.
- Lipoamide + 2-Hydroxyethyl-ThPP <-> TPP + S-Acetyldihydrolipoamide in the cytosol. 2-(alpha-Hydroxyethyl)thiamine diphosphate:lipoamide (EC 1.2.4.1), encoded by EBAPG3_RS03905 or EBAPG3_RS14420.
- Pyruvate + TPP + H+ -> CO2 + 2-Hydroxyethyl-ThPP in the cytosol. pyruvate:thiamin diphosphate acetaldehydetransferase (decarboxylating) (EC 1.2.4.1, 2.2.1.6, 4.1.1.1), encoded by (EBAPG3_RS04385 and EBAPG3_RS04390) or EBAPG3_RS03905 or EBAPG3_RS14420.
- Glucose-1-phosphate <-> D-glucose-6-phosphate in the cytosol. alpha-D-Glucose 1-phosphate 1,6-phosphomutase (EC 5.4.2.2, 5.4.2.5), encoded by EBAPG3_RS04360 and EBAPG3_RS12675.
- D-glucose-6-phosphate <-> beta-D-Glucose 6-phosphate in the cytosol. alpha-D-Glucose 6-phosphate ketol-isomerase (EC 5.1.3.15, 5.3.1.9), encoded by EBAPG3_RS04370.
- beta-D-Glucose 6-phosphate <-> D-fructose-6-phosphate in the cytosol. beta-D-Glucose 6-phosphate ketol-isomerase (EC 5.3.1.9), encoded by EBAPG3_RS04370.
- ATP + beta-D-Glucose <-> ADP + H+ + beta-D-Glucose 6-phosphate in the cytosol. ATP:beta-D-glucose 6-phosphotransferase (EC 2.7.1.1, 2.7.1.2), encoded by EBAPG3_RS12085.
- D-Glucose <-> beta-D-Glucose in the cytosol. D-glucose 1-epimerase (EC 5.1.3.3), encoded by EBAPG3_RS10145.